Exchange and demand reactions in Burkholderia cepacia ATCC 25416
Subsystem of KBase model GCF_001411495.1, a genome-scale metabolic model of Burkholderia cepacia ATCC 25416. It holds 130 reactions.

Boundary reactions, extracellular space, leaves the system: Gly-Gln; Amylotriose; BET; Gly-Cys; L-Aspartate; GABA; Cytosine; D-Mannitol; L-methionine R-oxide; Sulfoacetate; hexanesulfonate; Acetoacetate; Gly-Met; Taurine; Spermidine; Maltohexaose; L-Cysteate; gly-asp-L; Vitamin B12; N-Acetyl-D-glucosamine; L-Alanine; Fumarate; D-Glucarate; Butyrate; Gly-Phe; Ornithine; Thyminose; Glycerol-3-phosphate; Isethionate; Thiamin; D-Methionine; Sorbitol; Hg2+; Sucrose; Maltose; Nitrite; MOPS; Ala-His; Uracil; Ursin; Cys-Gly; H2S2O3; L-Malate; L-Glutamine; Ala-Gln; L-Valine; Cd2+; Cbl; L-alanylglycine; D-Galacturonate; Ala-Leu; L-Methionine S-oxide; L-Glutamate; GLUM; L-Histidine; L-Arabinose; Pb; L-Methionine; Allantoin; Arsenate; CO2; Succinate; Vitamin B12r; Gly-Tyr; Galactose; (R)-3-Hydroxybutanoate; ala-L-asp-L; Gly-Leu; methanesulfonate; L-Lysine; ala-L-glu-L; Nitrate; Ferrichrome; gly-glu-L; met-L-ala-L; Malonate; Glucuronate; D-Mucic acid; L-Tyrosine; L-Tryptophan; Xylose; D-Galactonate; Aminoethanol; L-Leucine; 4-Hydroxy-benzylalcohol; D-Ribose; Arsenite; gly-pro-L; Glycerol; PPi; Putrescine; TRHL; Cadaverine; L-Proline; ethanesulfonate; Salicin; L-Isoleucine; Dulcose; D-Mannose; L-Phenylalanine; L-Lactate; XAN; 2-Oxoglutarate; HYXN; butanesulfonate; Choline; Urea; ala-L-Thr-L; gly-asn-L; D-Fructose.

Boundary reactions, extracellular space, both ways: Ni2+; Ca2+; O2; H+; Sulfate; Mn2+; Cl-; fe3; K+; Co2+; Phosphate; Cu2+; Zn2+; Mg; D-Glucose; NH3; Na+; H2O.

Boundary reactions, cytosol, leaves the system: Biomass; S-Adenosyl-4-methylthio-2-oxobutanoate.